One subsystem of GCA_023347275.1 (dienerlab/2026_strain_course), a genome-scale metabolic model of an organism or community that the file does not name: 6 reactions and 7 genes.

- ATP + 2-keto-3-deoxygluconate -> H+ + ADP + 2-Keto-3-deoxy-6-phosphogluconate in the cytosol. ATP:2-dehydro-3-deoxy-D-gluconate 6-phosphotransferase (EC 2.7.1.178, 2.7.1.45), encoded by CP094468_1_1469 or CP094468_1_299.
- 2-Keto-3-deoxy-6-phosphogluconate <-> Pyruvate + Glyceraldehyde3-phosphate in the cytosol. 2-dehydro-3-deoxy-D-gluconate-6-phosphate D-glyceraldehyde-3-phosphate-lyase (EC 4.1.2.55, 4.1.2.14), no gene assigned.
- 2-Dehydro-3-deoxy-D-galactonate 6-phosphate <-> Pyruvate + Glyceraldehyde3-phosphate in the cytosol. 2-dehydro-3-deoxy-D-galactonate-6-phosphate D-glyceraldehyde-3-phosphate-lyase (pyruvate-forming) (EC 4.1.2.55, 4.1.2.14), no gene assigned.
- (2R)-2-hydroxy-4-oxopentanedioate <-> Pyruvate + Glyoxalate in the cytosol. D-4-Hydroxy-2-oxoglutarate glyoxylate-lyase (EC 4.1.1.112), encoded by CP094468_1_1340 or CP094468_1_1412 or CP094468_1_1462.
- NAD + 2-keto-3-deoxygluconate <-> H+ + NADH + 2,5-Diketo-3-deoxy-D-gluconate in the cytosol. 2-Dehydro-3-deoxy-D-gluconate:NAD+ 5-oxidoreductase (EC 1.1.1.127), encoded by CP094468_1_2496 or CP094468_1_301.
- ATP + 2-keto-3-deoxygluconate -> H+ + ADP + 2-Dehydro-3-deoxy-D-galactonate 6-phosphate in the cytosol. ATP:2-dehydro-3-deoxy-D-gluconate 6-phosphotransferase (EC 2.7.1.178, 2.7.1.45), encoded by CP094468_1_1469 or CP094468_1_299.

Subsystem: 3,6-anhydro-alpha-L-galactopyranose degradation